AGORA2 Clostridium butyricum DSM 10702: Terpenoid backbone biosynthesis
Organism: Clostridium butyricum DSM 10702
13 reactions and 8 genes.

1. 1-deoxy-D-xylulose 5-phosphate synthase (DXPS), EC 4.1.3.37
   Glyceraldehyde 3-phosphate + H+ + Pyruvate → CO2 + 1-deoxy-D-xylulose 5-phosphate  (cytosol)
   Genes: 1316931.3.2007.peg or 1316931.3.2252.peg
   MetaNetX MNXR55306

2. 1-deoxy-D-xylulose reductoisomerase, reversible (DXPRIr), EC 1.1.1.267
   1-deoxy-D-xylulose 5-phosphate + H+ + NADPH ⇌ 2-C-methyl-D-erythritol 4-phosphate + NADP+  (cytosol)
   Genes: g.31994.CDS.1515
   MetaNetX MNXR1818

3. 2-C-methyl-D-erythritol 4-phosphate cytidylyltransferase (MEPCT), EC 2.7.7.60
   2-C-methyl-D-erythritol 4-phosphate + CTP + H+ → 4-(cytidine 5-diphospho)-2-C-methyl-D-erythritol + Diphosphate  (cytosol)
   Genes: g.31994.CDS.2145
   MetaNetX MNXR69431

4. 4-(cytidine 5-diphospho)-2-C-methyl-D-erythritol kinase (CDPMEK), EC 2.7.1.148
   4-(cytidine 5-diphospho)-2-C-methyl-D-erythritol + ATP → 2-phospho-4-(cytidine 5-diphospho)-2-C-methyl-D-erythritol + ADP + H+  (cytosol)
   Genes: g.31994.CDS.2719
   MetaNetX MNXR1102

5. 2-C-methyl-D-erythritol 2,4-cyclodiphosphate synthase (MECDPS), EC 4.6.1.12
   2-phospho-4-(cytidine 5-diphospho)-2-C-methyl-D-erythritol → 2-C-methyl-D-erythritol 2,4-cyclodiphosphate + CMP  (cytosol)
   Genes: g.31994.CDS.3269
   MetaNetX MNXR3474

6. 2C-methyl-D-erythritol 2,4 cyclodiphosphate dehydratase (MECDPDH2), EC 1.17.7.1
   2-C-methyl-D-erythritol 2,4-cyclodiphosphate + NADH → 1-hydroxy-2-methyl-2-(E)-butenyl 4-diphosphate + H2O + NAD+  (cytosol)
   Genes: g.31994.CDS.1489
   MetaNetX MNXR55700

7. 1-hydroxy-2-methyl-2-(E)-butenyl 4-diphosphate reductase (dmpp) (DMPPS), EC 1.17.1.2
   1-hydroxy-2-methyl-2-(E)-butenyl 4-diphosphate + H+ + NADH → Dimethylallyl diphosphate + H2O + NAD+  (cytosol)
   Genes: g.31994.CDS.2546
   MetaNetX MNXR68731

8. 4-hydroxy-3-methylbut-2-enyl diphosphate reductase (NADP), reversible (DMPPS2r), EC 1.17.1.2
   1-hydroxy-2-methyl-2-(E)-butenyl 4-diphosphate + H+ + NADPH ⇌ Dimethylallyl diphosphate + H2O + NADP+  (cytosol)
   Genes: g.31994.CDS.2546
   MetaNetX MNXR71767

9. 1-hydroxy-2-methyl-2-(E)-butenyl 4-diphosphate reductase (ipdp) (IPDPS), EC 1.17.1.2
   1-hydroxy-2-methyl-2-(E)-butenyl 4-diphosphate + H+ + NADH → H2O + Isopentenyl diphosphate + NAD+  (cytosol)
   Genes: g.31994.CDS.2546
   MetaNetX MNXR55660

10. all-trans-Heptaprenyltransferase (HETT), EC 2.5.1.90
   all-trans-Heptaprenyl diphosphate + Isopentenyl diphosphate → all-trans-Octaprenyl diphosphate + Diphosphate  (cytosol)
   MetaNetX MNXR74518

11. trans-hexaprenyltranstransferase (HEXTT), EC 2.5.1.30
   all-trans-Hexaprenyl diphosphate + Isopentenyl diphosphate → all-trans-Heptaprenyl diphosphate + Diphosphate  (cytosol)
   MetaNetX MNXR69238

12. Hexaprenyl-pyrophosphate-synthase (IPFPHS), EC 2.5.1.83
   Farnesyl diphosphate + 3 Isopentenyl diphosphate → all-trans-Hexaprenyl diphosphate + 3 Diphosphate  (cytosol)
   MetaNetX MNXR57406

13. isopentenyl-diphosphateNAD(P)+ oxidoreductase (IPDPS2), EC 1.17.1.2
   1-hydroxy-2-methyl-2-(E)-butenyl 4-diphosphate + H+ + NADPH → H2O + Isopentenyl diphosphate + NADP+  (cytosol)
   Genes: g.31994.CDS.2546
   MetaNetX MNXR57060

Genes: g.31994.CDS.2719, g.31994.CDS.2546, g.31994.CDS.1515, 1316931.3.2007.peg, 1316931.3.2252.peg, g.31994.CDS.1489, g.31994.CDS.3269, g.31994.CDS.2145